One subsystem of Lactobacillus sp. HMSC056D05 (Tjmoutinho/Lactobacillus), a genome-scale metabolic model of Lactobacillus sp. HMSC056D05: 6 reactions and 1 gene.
The model file names no subsystems; reactions are grouped by the subsystem or pathway that their identifiers have in BiGG, VMH, KEGG or MetaCyc, so a group may be only a fragment of its pathway.

reaction | equation | compartment | EC | gene rule | PMID
Hexanoyl-CoA:acetyl-CoA C-acyltransferase | Acetyl-CoA + Hexanoyl-CoA <-> CoA + 3-Oxooctanoyl-CoA | cytosol | 2.3.1.16 | 1739473_._3_._peg_._414 | -
Octanoyl-CoA:acetyl-CoA C-acyltransferase | Acetyl-CoA + Octanoyl-CoA <-> CoA + 3-Oxodecanoyl-CoA | cytosol | 2.3.1.16 | 1739473_._3_._peg_._414 | -
myristoyl-CoA:acetylCoA C-myristoyltransferase | Acetyl-CoA + Myristoyl-CoA <-> CoA + 3-Oxopalmitoyl-CoA | cytosol | 2.3.1.155, 2.3.1.16 | 1739473_._3_._peg_._414 | -
Decanoyl-CoA:acetyl-CoA C-acyltransferase | Acetyl-CoA + Decanoyl-CoA <-> CoA + 3-Oxododecanoyl-CoA | cytosol | 2.3.1.16 | 1739473_._3_._peg_._414 | -
butanoyl-CoA:acetyl-CoA C-butanoyltransferase | Acetyl-CoA + Butyryl-CoA <-> CoA + 3-Oxohexanoyl-CoA | cytosol | 2.3.1.16, 2.3.1.9 | 1739473_._3_._peg_._414 or 1739473_._3_._peg_._414 | -
Lauroyl-CoA:acetyl-CoA C-acyltransferase | Acetyl-CoA + Lauroyl-CoA <-> CoA + 3-Oxotetradecanoyl-CoA | cytosol | 2.3.1.16 | 1739473_._3_._peg_._414 | -

Subsystem: Fatty acid elongation